2775506928_genes (wtscott31/megasphaera-mjr8396c-gem): fatty acid beta-oxidation I
Organism: an organism or community that the file does not name
60 reactions and 4 genes.

- CoA + 3-Oxoadipyl-CoA -> Acetyl-CoA + Succinyl-CoA in the cytosol. Succinyl-CoA:acetyl-CoA C-acyltransferase (EC 2.3.1.16, 2.3.1.9), encoded by 2776382512 or 2776382513. KEGG R00829; MetaNetX MNXR94967.
- Acetyl-CoA + Propionyl-CoA <-> CoA + 2-Methylacetoacetyl-CoA in the cytosol. acetyl-CoA:propanoyl-CoA 2-C-acetyltransferase (EC 2.3.1.16, 2.3.1.9), encoded by 2776382512 or 2776382513. KEGG R00927; MetaNetX MNXR95195.
- Acetyl-CoA + Butyryl-CoA <-> CoA + 3-Oxohexanoyl-CoA in the cytosol. butanoyl-CoA:acetyl-CoA C-butanoyltransferase (EC 2.3.1.16, 2.3.1.9), encoded by 2776382512 or 2776382513. KEGG R01177; MetaNetX MNXR95196.
- NAD + (S)-Hydroxyhexanoyl-CoA <-> H+ + NADH + 3-Oxohexanoyl-CoA in the cytosol. (S)-Hydroxyhexanoyl-CoA:NAD+ oxidoreductase (EC 1.1.1.35), encoded by 2776381615. KEGG R04748; MetaNetX MNXR100543.
- Acetyl-CoA + Octanoyl-CoA <-> CoA + 3-Oxodecanoyl-CoA in the cytosol. Octanoyl-CoA:acetyl-CoA C-acyltransferase (EC 2.3.1.16, 2.3.1.9), encoded by 2776382512 or 2776382513. KEGG R03778; MetaNetX MNXR95198.
- NAD + (S)-Hydroxydecanoyl-CoA <-> H+ + NADH + 3-Oxodecanoyl-CoA in the cytosol. (S)-Hydroxydecanoyl-CoA:NAD+ oxidoreductase (EC 1.1.1.35), encoded by 2776381615. KEGG R04743; MetaNetX MNXR100545.
- Acetyl-CoA + Myristoyl-CoA <-> CoA + 3-Oxopalmitoyl-CoA in the cytosol. myristoyl-CoA:acetylCoA C-myristoyltransferase (EC 2.3.1.16, 2.3.1.9), encoded by 2776382512 or 2776382513. KEGG R03991; MetaNetX MNXR95203.
- NAD + (S)-3-Hydroxyhexadecanoyl-CoA <-> H+ + NADH + 3-Oxopalmitoyl-CoA in the cytosol. (S)-3-Hydroxyhexadecanoyl-CoA:NAD+ oxidoreductase (EC 1.1.1.35), encoded by 2776381615. KEGG R04737; MetaNetX MNXR100548.
- Acetyl-CoA + Decanoyl-CoA <-> CoA + 3-Oxododecanoyl-CoA in the cytosol. Decanoyl-CoA:acetyl-CoA C-acyltransferase (EC 2.3.1.16, 2.3.1.9), encoded by 2776382512 or 2776382513. KEGG R04742; MetaNetX MNXR95200.
- NAD + (S)-3-Hydroxydodecanoyl-CoA <-> H+ + NADH + 3-Oxododecanoyl-CoA in the cytosol. (S)-3-Hydroxydodecanoyl-CoA:NAD+ oxidoreductase (EC 1.1.1.35), encoded by 2776381615. KEGG R04741; MetaNetX MNXR100546.
- Acetyl-CoA + Hexanoyl-CoA <-> CoA + 3-Oxooctanoyl-CoA in the cytosol. Hexanoyl-CoA:acetyl-CoA C-acyltransferase (EC 2.3.1.16, 2.3.1.9), encoded by 2776382512 or 2776382513. KEGG R04747; MetaNetX MNXR109092.
- NAD + (S)-Hydroxyoctanoyl-CoA <-> H+ + NADH + 3-Oxooctanoyl-CoA in the cytosol. (S)-Hydroxyoctanoyl-CoA:NAD+ oxidoreductase (EC 1.1.1.35), encoded by 2776381615. KEGG R04745; MetaNetX MNXR100544.
- CoA + Benzoyl acetyl-CoA <-> H+ + Acetyl-CoA + Benzoyl-CoA in the cytosol. rxn03796 (EC 2.3.1.16, 2.3.1.9), encoded by 2776382512 or 2776382513. KEGG R05506; MetaNetX MNXR109642.
- Acetyl-CoA + Acyl-CoA <-> CoA + 3-Oxoacyl-CoA in the cytosol. Acyl-CoA:acetyl-CoA C-acyltransferase (EC 2.3.1.16, 2.3.1.9), encoded by 2776382512 or 2776382513. KEGG R00391; MetaNetX MNXR100928.
- NAD + (S)-3-Hydroxyacyl-CoA <-> H+ + NADH + 3-Oxoacyl-CoA in the cytosol. (3S)-3-Hydroxyacyl-CoA:NAD+ oxidoreductase (EC 1.1.1.35), encoded by 2776381615. KEGG R01778; MetaNetX MNXR100551.
- Acetyl-CoA + Lauroyl-CoA <-> CoA + 3-Oxotetradecanoyl-CoA in the cytosol. Lauroyl-CoA:acetyl-CoA C-acyltransferase (EC 2.3.1.16, 2.3.1.9), encoded by 2776382512 or 2776382513. KEGG R03858; MetaNetX MNXR95201.
- H+ + NADH + 3-Oxotetradecanoyl-CoA -> NAD + (S)-3-Hydroxytetradecanoyl-CoA in the cytosol. (S)-3-Hydroxytetradecanoyl-CoA:NAD+ oxidoreductase (EC 1.1.1.35), encoded by 2776381615. KEGG R04739; MetaNetX MNXR100547.
- (S)-3-Hydroxytetradecanoyl-CoA <-> H2O + (2E)-Tetradecenoyl-CoA in the cytosol. (S)-3-Hydroxytetradecanoyl-CoA hydro-lyase (EC 4.2.1.74), encoded by 2776381616. KEGG R04740; MetaNetX MNXR97891.
- Acetyl-CoA + OPC6-CoA <-> CoA + 3-Oxo-OPC8-CoA in the cytosol. rxn07681 (EC 2.3.1.16, 2.3.1.9), encoded by 2776382512 or 2776382513. KEGG R07891; MetaNetX MNXR111474.
- NAD + 3-Hydroxy-OPC8-CoA <-> H+ + NADH + 3-Oxo-OPC8-CoA in the cytosol. rxn07680 (EC 1.1.1.35), encoded by 2776381615. KEGG R07890; MetaNetX MNXR111473.
- Acetyl-CoA + OPC4-CoA <-> CoA + 3-Oxo-OPC6-CoA in the cytosol. rxn07685 (EC 2.3.1.16, 2.3.1.9), encoded by 2776382512 or 2776382513. KEGG R07895; MetaNetX MNXR111478.
- NAD + 3-Hydroxy-OPC6-CoA <-> H+ + NADH + 3-Oxo-OPC6-CoA in the cytosol. rxn07684 (EC 1.1.1.35), encoded by 2776381615. KEGG R07894; MetaNetX MNXR111477.
- Acetyl-CoA + (+)-7-Isojasmonic acid CoA <-> CoA + 3-Oxo-OPC4-CoA in the cytosol. rxn07689 (EC 2.3.1.16, 2.3.1.9), encoded by 2776382512 or 2776382513. KEGG R07899; MetaNetX MNXR111482.
- NAD + 3-Hydroxy-OPC4-CoA <-> H+ + NADH + 3-Oxo-OPC4-CoA in the cytosol. rxn07688 (EC 1.1.1.35), encoded by 2776381615. KEGG R07898; MetaNetX MNXR111481.
- Acetyl-CoA + (4Z,7Z,10Z,13Z,16Z,19Z)-Docosahexaenoyl-CoA <-> CoA + (6Z,9Z,12Z,15Z,18Z,21Z)-3-Oxotetracosahexa-6,9,12,15,18,21-enoyl-CoA in the cytosol. rxn07727 (EC 2.3.1.16, 2.3.1.9), encoded by 2776382512 or 2776382513. KEGG R07937; MetaNetX MNXR111520.
- Acetyl-CoA + (4Z,7Z,10Z,13Z,16Z)-Docosapentaenoyl-CoA <-> CoA + (6Z,9Z,12Z,15Z,18Z)-3-Oxotetracosapenta-6,9,12,15,18-enoyl-CoA in the cytosol. rxn07743 (EC 2.3.1.16, 2.3.1.9), encoded by 2776382512 or 2776382513. KEGG R07953; MetaNetX MNXR111536.
- CoA + 7-Methyl-3-oxo-6-octenoyl-CoA <-> Acetyl-CoA + 5-Methylhex-4-enoyl-CoA in the cytosol. 7-methyl-3-oxo-6-octenoyl-CoA:acetyl-CoA C-acyltransferase (EC 2.3.1.16, 2.3.1.9), encoded by 2776382512 or 2776382513. KEGG R08091; MetaNetX MNXR111670.
- CoA + 5-Methyl-3-oxo-4-hexenoyl-CoA <-> H+ + Acetyl-CoA + Dimethylacryloyl-CoA in the cytosol. 3-methylcrotonyl-CoA:acetyl-CoA C-acyltransferase (EC 2.3.1.16, 2.3.1.9), encoded by 2776382512 or 2776382513. KEGG R08095; MetaNetX MNXR111674.
- 3-Hydroxyisovaleryl-CoA <-> H2O + H+ + Dimethylacryloyl-CoA in the cytosol. 3-Hydroxyisopentyl-CoA hydro-lyase (EC 4.2.1.17), encoded by 2776381616. KEGG R04137; MetaNetX MNXR97882.
- NAD + (S)-3-Hydroxybutyryl-CoA <-> H+ + NADH + Acetoacetyl-CoA in the cytosol. (S)-3-Hydroxybutanoyl-CoA:NAD+ oxidoreductase (EC 1.1.1.35), encoded by 2776381615. KEGG R01975; MetaNetX MNXR100541.
- 3-Hydroxypropanoyl-CoA <-> H2O + Acrylyl-CoA in the cytosol. 3-Hydroxypropionyl-CoA hydro-lyase (EC 4.2.1.116), encoded by 2776381616. KEGG R03045; MetaNetX MNXR100691.
- (S)-3-Hydroxydodecanoyl-CoA <-> H2O + (2E)-Dodecenoyl-CoA in the cytosol. (S)-3-Hydroxydodecanoyl-CoA hydro-lyase (EC 4.2.1.74), encoded by 2776381616. KEGG R04170; MetaNetX MNXR97890.
- 2-methyl-3-hydroxy-butyryl-CoA <-> H2O + Tiglyl-CoA in the cytosol. (2S,3S)-3-Hydroxy-2-methylbutanoyl-CoA hydro-liase (EC 4.2.1.150), encoded by 2776381616. KEGG R04204; MetaNetX MNXR97894.
- H2O + H+ + Tiglyl-CoA <-> 3-Hydroxy-2-methyl-butyryl-CoA in the cytosol. Enoyl-CoA-hydratase-1 (EC 4.2.1.17), encoded by 2776381616.
- H2O + Methacrylyl-CoA <-> (S)-3-Hydroxyisobutyryl-CoA in the cytosol. (S)-3-Hydroxyisobutyryl-CoA hydro-lyase (EC 4.2.1.150), encoded by 2776381616. MetaNetX MNXR97885.
- (S)-3-Hydroxyhexadecanoyl-CoA <-> H2O + (2E)-Hexadecenoyl-CoA in the cytosol. (S)-3-Hydroxyhexadecanoyl-CoA hydro-lyase (EC 4.2.1.74), encoded by 2776381616. KEGG R04738; MetaNetX MNXR97892.
- (S)-Hydroxydecanoyl-CoA <-> H2O + (2E)-Decenoyl-CoA in the cytosol. (S)-Hydroxydecanoyl-CoA hydro-lyase (EC 4.2.1.74), encoded by 2776381616. KEGG R04744; MetaNetX MNXR97889.
- (S)-Hydroxyoctanoyl-CoA <-> H2O + (2E)-Octenoyl-CoA in the cytosol. (S)-Hydroxyoctanoyl-CoA hydro-lyase (EC 4.2.1.74), encoded by 2776381616. KEGG R04746; MetaNetX MNXR97888.
- (S)-Hydroxyhexanoyl-CoA <-> H2O + (2E)-Hexenoyl-CoA in the cytosol. (S)-Hydroxyhexanoyl-CoA hydro-lyase (EC 4.2.1.74), encoded by 2776381616. KEGG R04749; MetaNetX MNXR97886.
- NAD + 3alpha,7alpha,24-Trihydroxy-5beta-cholestanoyl-CoA <-> H+ + NADH + 3alpha,7alpha-Dihydroxy-5beta-24-oxocholestanoyl-CoA in the cytosol. 3alpha,7alpha,24-trihydroxy-5beta-cholestanoyl-CoA:NAD+ oxidoreductase (EC 1.1.1.35), encoded by 2776381615. KEGG R04810; MetaNetX MNXR109134.
- CoA + 3alpha,7alpha-Dihydroxy-5beta-24-oxocholestanoyl-CoA -> Propionyl-CoA + Chenodeoxyglycocholoyl-CoA in the cytosol. acetyl-CoA C-acyltransferase, putative / 3-ketoacyl-CoA thiolase, putative (EC 2.3.1.16, 2.3.1.9), encoded by 2776382512 or 2776382513.
- NAD + 3alpha,7alpha,12alpha,24-Tetrahydroxy-5beta-cholestanoyl-CoA <-> H+ + NADH + 3alpha,7alpha,12alpha-Trihydroxy-5beta-24-oxocholestanoyl-CoA in the cytosol. 3alpha,7alpha,12alpha,24-tetrahydroxy-5beta-cholestanoyl-CoA:NAD+ oxidoreductase (EC 1.1.1.35), encoded by 2776381615. KEGG R04812; MetaNetX MNXR109136.
- NAD + (24R,25R)-3alpha,7alpha,12alpha,24-Tetrahydroxy-5beta-cholestan-26- oyl-CoA <-> H+ + NADH + 3alpha,7alpha,12alpha-Trihydroxy-5beta-24-oxocholestanoyl-CoA in the cytosol. 3alpha,7alpha,12alpha,24-tetrahydroxy-5beta-cholestanoyl-CoA:NAD+ oxidoreductase (EC 1.1.1.35), encoded by 2776381615.
- NAD + (Hydroxymethylphenyl)succinyl-CoA <-> H+ + NADH + Benzoylsuccinyl-CoA in the cytosol. (3S)-3-Hydroxyacyl-CoA:NAD+ oxidoreductase (EC 1.1.1.35), encoded by 2776381615. KEGG R05575; MetaNetX MNXR109693.
- H2O + cis-2-Methyl-5-isopropylhexa-2,5-dienoyl-CoA <-> 3-Hydroxy-2,6-dimethyl-5-methylene-heptanoyl-CoA in the cytosol. cis-2-Methyl-5-isopropylhexa-2,5-dienoyl-CoA hydro-lyase (EC 4.2.1.17), encoded by 2776381616. KEGG R06411; MetaNetX MNXR110228.
- H2O + trans-2-Methyl-5-isopropylhexa-2,5-dienoyl-CoA <-> 3-Hydroxy-2,6-dimethyl-5-methylene-heptanoyl-CoA in the cytosol. trans-2-Methyl-5-isopropylhexa-2,5-dienoyl-CoA hydro-lyase (EC 4.2.1.17), encoded by 2776381616. KEGG R06412; MetaNetX MNXR110229.
- H+ + NADH + 3-Oxoadipyl-CoA -> NAD + (3S)-3-Hydroxyadipyl-CoA in the cytosol. (S)-3-hydroxyacyl-CoA:NAD+ oxidoreductase (EC 1.1.1.157), encoded by 2776381615. KEGG R06941; MetaNetX MNXR100555.
- H2O + 5-Carboxy-2-pentenoyl-CoA <-> H+ + (3S)-3-Hydroxyadipyl-CoA in the cytosol. (3S)-3-hydroxyacyl-CoA hydro-lyase (EC 4.2.1.17), encoded by 2776381616. MetaNetX MNXR110666.
- (S)-3-Hydroxyacyl-CoA <-> H2O + trans-2-Enoyl-CoA in the cytosol. (3S)-3-Hydroxyacyl-CoA hydro-lyase (EC 4.2.1.74), encoded by 2776381616. KEGG R02685; MetaNetX MNXR107667.
- (R)-3-Hydroxyacyl-CoA <-> H2O + cis-2,3-Dehydroacyl-CoA in the cytosol. (3R)-3-Hydroxyacyl-CoA hydro-lyase (EC 4.2.1.17), encoded by 2776381616. KEGG R03224; MetaNetX MNXR108030.
- 3-Hydroxy-OPC8-CoA <-> H2O + trans-2-Enoyl-OPC8-CoA in the cytosol. rxn07679 (EC 4.2.1.74), encoded by 2776381616. KEGG R07889; MetaNetX MNXR111472.
- 3-Hydroxy-OPC6-CoA <-> H2O + trans-2-Enoyl-OPC6-CoA in the cytosol. rxn07683 (EC 4.2.1.74), encoded by 2776381616. KEGG R07893; MetaNetX MNXR111476.
- 3-Hydroxy-OPC4-CoA <-> H2O + trans-2-Enoyl-OPC4-CoA in the cytosol. rxn07687 (EC 4.2.1.74), encoded by 2776381616. KEGG R07897; MetaNetX MNXR111480.
- H2O + (2E)-5-Methylhexa-2,4-dienoyl-CoA <-> 3-Hydroxy-5-methylhex-4-enoyl-CoA in the cytosol. 3-hydroxy-5-methylhex-4-enoyl-CoA hydro-lyase (EC 4.2.1.17), encoded by 2776381616. KEGG R08093; MetaNetX MNXR111672.
- NAD + 3-Hydroxy-5-methylhex-4-enoyl-CoA <-> H+ + NADH + 5-Methyl-3-oxo-4-hexenoyl-CoA in the cytosol. 3-hydroxy-5-methylhex-4-enoyl-CoA:NAD+ oxidoreductase (EC 1.1.1.35), encoded by 2776381615. KEGG R08094; MetaNetX MNXR111673.
- (S)-3-Hydroxyoctadecanoyl-CoA <-> H2O + (2E)-Octadecenoyl-CoA in the cytosol. 3-hydroxyacyl-CoA dehydratase (3-hydroxyoctadecanoyl-CoA) (EC 4.2.1.17), encoded by 2776381616.
- NAD + (S)-3-Hydroxyoctadecanoyl-CoA -> H+ + NADH + 3-Oxostearoyl-CoA in the cytosol. 3-hydroxyacyl-CoA dehydrogenase (3-oxooctadecanoyl-CoA) (EC 1.1.1.35), encoded by 2776381615.
- CoA + 3-Oxostearoyl-CoA -> H+ + Acetyl-CoA + Palmitoyl-CoA in the cytosol. 3-ketoacyl-CoA thiolase (EC 2.3.1.16, 2.3.1.9), encoded by 2776382512 or 2776382513.
- H2O + H+ + Methacrylyl-CoA <-> 3-Hydroxyisobutyryl-CoA in the cytosol. Enoyl-CoA hydratase (EC 4.2.1.17), encoded by 2776381616.
- NAD + (2R)-3-hydroxy-2-methylpropanoate <-> H+ + NADH + (2S)-2-methyl-3-oxopropanoate in the cytosol. 3-Hydroxy-2-methylpropanoate:NAD+ oxidoreductase (EC 1.1.1.35), encoded by 2776381615.

Genes: 2776382512, 2776382513, 2776381615, 2776381616